2-Oxocarboxylic acid metabolism - Fusarium falciforme
KEGG pathway ffc01210
Organism: Fusarium falciforme (Eukaryotes > Fungi > Ascomycetes > Sordariomycetes)
The steps and any description are KEGG's general ones. This genome's genes are matched to them by orthology.
Class: Pathway map

Valine/isoleucine biosynthesis, pyruvate => valine / 2-oxobutanoate => isoleucine (module M00019, complete in this genome)
(1) Pyruvate => (S)-2-Acetolactate. (S)-2-Acetolactate + CO2 <=> 2 Pyruvate (R00226, EC 2.2.1.6). Catalysed by acetolactate synthase I/II/III large subunit: NCS54_00787100, NCS54_00989700; acetolactate synthase I/III small subunit: NCS54_00524200.
(2) (S)-2-Acetolactate <=> 3-Hydroxy-3-methyl-2-oxobutanoic acid (R05071, EC 1.1.1.86). Catalysed by ketol-acid reductoisomerase: NCS54_00708500.
(3) 3-Hydroxy-3-methyl-2-oxobutanoic acid => (R)-2,3-Dihydroxy-3-methylbutanoate. (R)-2,3-Dihydroxy-3-methylbutanoate + NADP+ <=> 3-Hydroxy-3-methyl-2-oxobutanoic acid + NADPH + H+ (R04440, EC 1.1.1.86). Catalysed by ketol-acid reductoisomerase: NCS54_00708500.
  Alternative to steps 2-3: (S)-2-Acetolactate => (R)-2,3-Dihydroxy-3-methylbutanoate. (R)-2,3-Dihydroxy-3-methylbutanoate + NADP+ <=> (S)-2-Acetolactate + NADPH + H+ (R04439, EC 1.1.1.86). Catalysed by ketol-acid reductoisomerase: NCS54_00708500.
(4) (R)-2,3-Dihydroxy-3-methylbutanoate => 3-Methyl-2-oxobutanoic acid. (R)-2,3-Dihydroxy-3-methylbutanoate <=> 3-Methyl-2-oxobutanoic acid + H2O (R04441, EC 4.2.1.9). Catalysed by dihydroxy-acid dehydratase: NCS54_00824200, NCS54_01242800.
(5) 3-Methyl-2-oxobutanoic acid <=> L-Valine. L-Valine + 2-Oxoglutarate <=> 3-Methyl-2-oxobutanoic acid + L-Glutamate (R01214, EC 2.6.1.42). Catalysed by branched-chain amino acid aminotransferase: NCS54_00177500, NCS54_00210100, NCS54_00296000, NCS54_00912500, NCS54_00914900, NCS54_00921100, NCS54_01084200, NCS54_01209400, NCS54_01232700.
(6) New starting compound: 2-Oxobutanoate => (S)-2-Aceto-2-hydroxybutanoate. Pyruvate + 2-Oxobutanoate <=> (S)-2-Aceto-2-hydroxybutanoate + CO2 (R08648, EC 2.2.1.6). Catalysed by acetolactate synthase I/II/III large subunit: NCS54_00787100, NCS54_00989700; acetolactate synthase I/III small subunit: NCS54_00524200.
(7) (S)-2-Aceto-2-hydroxybutanoate <=> (R)-3-Hydroxy-3-methyl-2-oxopentanoate (R05069, EC 1.1.1.86). Catalysed by ketol-acid reductoisomerase: NCS54_00708500.
(8) (R)-3-Hydroxy-3-methyl-2-oxopentanoate => (R)-2,3-Dihydroxy-3-methylpentanoate. (R)-2,3-Dihydroxy-3-methylpentanoate + NADP+ <=> (R)-3-Hydroxy-3-methyl-2-oxopentanoate + NADPH + H+ (R05068, EC 1.1.1.86). Catalysed by ketol-acid reductoisomerase: NCS54_00708500.
(9) (R)-2,3-Dihydroxy-3-methylpentanoate => (S)-3-Methyl-2-oxopentanoic acid. (R)-2,3-Dihydroxy-3-methylpentanoate <=> (S)-3-Methyl-2-oxopentanoic acid + H2O (R05070, EC 4.2.1.9). Catalysed by dihydroxy-acid dehydratase: NCS54_00824200, NCS54_01242800.
(10) (S)-3-Methyl-2-oxopentanoic acid <=> L-Isoleucine. L-Isoleucine + 2-Oxoglutarate <=> (S)-3-Methyl-2-oxopentanoic acid + L-Glutamate (R02199, EC 2.6.1.42). Catalysed by branched-chain amino acid aminotransferase: NCS54_00177500, NCS54_00210100, NCS54_00296000, NCS54_00912500, NCS54_00914900, NCS54_00921100, NCS54_01084200, NCS54_01209400, NCS54_01232700.

Citrate cycle, first carbon oxidation, oxaloacetate => 2-oxoglutarate (module M00010, complete in this genome)
(1) Oxaloacetate + Acetyl-CoA => Citrate. Citrate + CoA <=> Acetyl-CoA + H2O + Oxaloacetate (R00351, EC 2.3.3.1, 2.3.3.5). Catalysed by citrate synthase: NCS54_00041000, NCS54_00746700.
(2) Citrate => Isocitrate. Citrate <=> cis-Aconitate + H2O (R01325, EC 4.2.1.3). Catalysed by aconitate hydratase: NCS54_00507100, NCS54_00629400, NCS54_01202200, NCS54_01446200. Then: Isocitrate <=> cis-Aconitate + H2O (R01900, EC 4.2.1.3). Catalysed by aconitate hydratase: NCS54_00507100, NCS54_00629400, NCS54_01202200, NCS54_01446200. Alternatively: Citrate <=> Isocitrate (R01324, EC 4.2.1.3). Catalysed by aconitate hydratase: NCS54_00507100, NCS54_00629400, NCS54_01202200, NCS54_01446200.
(3) Isocitrate => 2-Oxoglutarate. Isocitrate + NADP+ <=> Oxalosuccinate + NADPH + H+ (R01899, EC 1.1.1.42). Catalysed by isocitrate dehydrogenase: NCS54_00725200. Then: Oxalosuccinate <=> 2-Oxoglutarate + CO2 (R00268, EC 1.1.1.42). Catalysed by isocitrate dehydrogenase: NCS54_00725200. Alternatively: Isocitrate + NADP+ <=> 2-Oxoglutarate + CO2 + NADPH + H+ (R00267, EC 1.1.1.42). Catalysed by isocitrate dehydrogenase: NCS54_00725200. Alternatively: Isocitrate + NAD+ <=> 2-Oxoglutarate + CO2 + NADH + H+ (R00709, EC 1.1.1.41). Catalysed by isocitrate dehydrogenase (NAD+): NCS54_00220600, NCS54_00274200.

Lysine biosynthesis, 2-oxoglutarate => 2-oxoadipate (module M00433, complete in this genome)
(1) 2-Oxoglutarate + Acetyl-CoA => (R)-2-Hydroxybutane-1,2,4-tricarboxylate. Acetyl-CoA + H2O + 2-Oxoglutarate <=> (R)-2-Hydroxybutane-1,2,4-tricarboxylate + CoA (R00271, EC 2.3.3.14). Catalysed by homocitrate synthase: NCS54_00169600, NCS54_00936300.
(2) (R)-2-Hydroxybutane-1,2,4-tricarboxylate => (Z)-But-1-ene-1,2,4-tricarboxylate. (R)-2-Hydroxybutane-1,2,4-tricarboxylate <=> (Z)-But-1-ene-1,2,4-tricarboxylate + H2O (R03444, EC 4.2.1.-). Catalysed by homoaconitase: NCS54_00699400.
(3) (Z)-But-1-ene-1,2,4-tricarboxylate => Homoisocitrate. Homoisocitrate <=> (Z)-But-1-ene-1,2,4-tricarboxylate + H2O (R04371, EC 4.2.1.36). Catalysed by homoaconitate hydratase: NCS54_01005400.
(4) Homoisocitrate => 2-Oxoadipate. Homoisocitrate + NAD+ <=> 2-Oxoadipate + CO2 + NADH + H+ (R01934, EC 1.1.1.87). Catalysed by homoisocitrate dehydrogenase: NCS54_00044400.

Leucine biosynthesis, 2-oxoisovalerate => 2-oxoisocaproate (module M00432, complete in this genome)
(1) 3-Methyl-2-oxobutanoic acid + Acetyl-CoA => alpha-Isopropylmalate. alpha-Isopropylmalate + CoA <=> Acetyl-CoA + 3-Methyl-2-oxobutanoic acid + H2O (R01213, EC 2.3.3.13). Catalysed by 2-isopropylmalate synthase: NCS54_01183800.
(2) alpha-Isopropylmalate => (2R,3S)-3-Isopropylmalate. alpha-Isopropylmalate <=> 2-Isopropylmaleate + H2O (R03968, EC 4.2.1.33). Catalysed by 3-isopropylmalate dehydratase: NCS54_00275300. Then: (2R,3S)-3-Isopropylmalate <=> 2-Isopropylmaleate + H2O (R04001, EC 4.2.1.33). Catalysed by 3-isopropylmalate dehydratase: NCS54_00275300.
(3) (2R,3S)-3-Isopropylmalate => 4-Methyl-2-oxopentanoate. (2R,3S)-3-Isopropylmalate + NAD+ <=> (2S)-2-Isopropyl-3-oxosuccinate + NADH + H+ (R04426, EC 1.1.1.85). Catalysed by 3-isopropylmalate dehydrogenase: NCS54_00597800, NCS54_01276000, NCS54_01298200. Then: 4-Methyl-2-oxopentanoate + CO2 <=> (2S)-2-Isopropyl-3-oxosuccinate (R01652). Non-enzymatic.

Ornithine biosynthesis, glutamate => ornithine (module M00028, partly present)
(1) L-Glutamate => N-Acetyl-L-glutamate. Acetyl-CoA + L-Glutamate <=> CoA + N-Acetyl-L-glutamate (R00259, EC 2.3.1.1). Catalysed by amino-acid N-acetyltransferase: NCS54_01267400; glutamate N-acetyltransferase / amino-acid N-acetyltransferase: NCS54_01154000.
(2) N-Acetyl-L-glutamate => N-Acetyl-L-glutamate 5-phosphate. Reaction R02649. No gene is listed for this step.
(3) N-Acetyl-L-glutamate 5-phosphate => N-Acetyl-L-glutamate 5-semialdehyde. Reaction R03443. No gene is listed for this step.
(4) N-Acetyl-L-glutamate 5-semialdehyde => N-Acetylornithine. N-Acetylornithine + 2-Oxoglutarate <=> N-Acetyl-L-glutamate 5-semialdehyde + L-Glutamate (R02283, EC 2.6.1.11). Catalysed by acetylornithine aminotransferase: NCS54_00026100, NCS54_00905400.
(5) N-Acetylornithine => L-Ornithine. N-Acetylornithine + H2O <=> Acetate + L-Ornithine (R00669, EC 3.5.1.16). Catalysed by acetylornithine deacetylase: NCS54_00212000, NCS54_00967400. Alternatively: N-Acetylornithine + L-Glutamate <=> L-Ornithine + N-Acetyl-L-glutamate (R02282, EC 2.3.1.35). Catalysed by glutamate N-acetyltransferase / amino-acid N-acetyltransferase: NCS54_01154000.

Further reactions
  D-erythro-3-Methylmalate => 2-Oxobutanoate. 2-Oxobutanoate + CO2 + NADH + H+ <=> D-erythro-3-Methylmalate + NAD+ (R00994, EC 1.1.1.85). Catalysed by 3-isopropylmalate dehydrogenase: NCS54_00597800, NCS54_01276000, NCS54_01298200.
  L-Aspartate => 4-Phospho-L-aspartate. ATP + L-Aspartate <=> ADP + 4-Phospho-L-aspartate (R00480, EC 2.7.2.4). Catalysed by aspartate kinase: NCS54_00942300, NCS54_01125500.
  4-Phospho-L-aspartate => L-Aspartate 4-semialdehyde. L-Aspartate 4-semialdehyde + Orthophosphate + NADP+ <=> 4-Phospho-L-aspartate + NADPH + H+ (R02291, EC 1.2.1.11). Catalysed by aspartate-semialdehyde dehydrogenase: NCS54_00402000, NCS54_00942400.
  2-Oxoglutarate <=> L-Glutamate. L-Alanine + 2-Oxoglutarate <=> Pyruvate + L-Glutamate (R00258, EC 2.6.1.2). Catalysed by alanine transaminase: NCS54_00384200.
  Links 2-Oxoglutarate + L-Phenylalanine and L-Glutamate + Phenylpyruvate. L-Phenylalanine + 2-Oxoglutarate <=> Phenylpyruvate + L-Glutamate (R00694, EC 2.6.1.1, 2.6.1.5, 2.6.1.57). Catalysed by aromatic amino acid aminotransferase I / 2-aminoadipate transaminase: NCS54_00056900, NCS54_00456400, NCS54_00907800, NCS54_01236800; aspartate aminotransferase, cytoplasmic: NCS54_00257800, NCS54_01349000; aspartate aminotransferase, mitochondrial: NCS54_00669400.
  Links 2-Oxoglutarate + L-Tyrosine and L-Glutamate + 3-(4-Hydroxyphenyl)pyruvate. L-Tyrosine + 2-Oxoglutarate <=> 3-(4-Hydroxyphenyl)pyruvate + L-Glutamate (R00734, EC 2.6.1.1, 2.6.1.5, 2.6.1.57). Catalysed by aromatic amino acid aminotransferase I / 2-aminoadipate transaminase: NCS54_00056900, NCS54_00456400, NCS54_00907800, NCS54_01236800; aspartate aminotransferase, cytoplasmic: NCS54_00257800, NCS54_01349000; aspartate aminotransferase, mitochondrial: NCS54_00669400.
  2-Oxoglutarate => Succinyl-CoA. 2-Oxoglutarate + CoA + NAD+ <=> Succinyl-CoA + CO2 + NADH + H+ (R08549, EC 1.2.1.105). Catalysed by 2-oxoglutarate dehydrogenase E1 component: NCS54_00644500, NCS54_01056900; dihydrolipoyl dehydrogenase: NCS54_00511500; 2-oxoglutarate dehydrogenase E2 component (dihydrolipoamide succinyltransferase): NCS54_00509000, NCS54_00644600.
  Homoisocitrate => Oxaloglutarate. Homoisocitrate + NAD+ <=> Oxaloglutarate + NADH + H+ (R04862, EC 1.1.1.87). Catalysed by homoisocitrate dehydrogenase: NCS54_00044400.
  Oxaloglutarate => 2-Oxoadipate. Oxaloglutarate <=> 2-Oxoadipate + CO2 (R01936, EC 1.1.1.87). Catalysed by homoisocitrate dehydrogenase: NCS54_00044400.
  2-Oxoadipate => Glutaryl-CoA. 2-Oxoadipate + CoA + NAD+ <=> Glutaryl-CoA + CO2 + NADH + H+ (R01933, EC 1.2.1.-). Catalysed by dihydrolipoyl dehydrogenase: NCS54_00511500; 2-oxoglutarate dehydrogenase E2 component (dihydrolipoamide succinyltransferase): NCS54_00509000, NCS54_00644600.
  2-Oxoadipate <=> L-2-Aminoadipate. L-2-Aminoadipate + 2-Oxoglutarate <=> 2-Oxoadipate + L-Glutamate (R01939, EC 2.6.1.39). Catalysed by aromatic amino acid aminotransferase I / 2-aminoadipate transaminase: NCS54_00056900, NCS54_00456400, NCS54_00907800, NCS54_01236800.
  Pyruvate => Acetyl-CoA. Pyruvate + CoA + NAD+ <=> Acetyl-CoA + CO2 + NADH + H+ (R00209, EC 1.2.1.104). Catalysed by pyruvate dehydrogenase E1 component subunit beta: NCS54_00444900; dihydrolipoyl dehydrogenase: NCS54_00511500; pyruvate dehydrogenase E2 component (dihydrolipoyllysine-residue acetyltransferase): NCS54_00807300.
  3-Methyl-2-oxobutanoic acid => 2-Methylpropanoyl-CoA. 3-Methyl-2-oxobutanoic acid + CoA + NAD+ <=> 2-Methylpropanoyl-CoA + CO2 + NADH + H+ (R01210, EC 1.2.1.25). Catalysed by 2-oxoisovalerate dehydrogenase E1 component subunit alpha: NCS54_00306900, NCS54_00989500; 2-oxoisovalerate dehydrogenase E1 component subunit beta: NCS54_00390600, NCS54_00989600; dihydrolipoyl dehydrogenase: NCS54_00511500; 2-oxoisovalerate dehydrogenase E2 component (dihydrolipoyl transacylase): NCS54_00083400, NCS54_00989400.
  2-Oxobutanoate <=> (S)-2-Aminobutanoate. (S)-2-Aminobutanoate + 2-Oxoglutarate <=> 2-Oxobutanoate + L-Glutamate (R10991, EC 2.6.1.42). Catalysed by branched-chain amino acid aminotransferase: NCS54_00177500, NCS54_00210100, NCS54_00296000, NCS54_00912500, NCS54_00914900, NCS54_00921100, NCS54_01084200, NCS54_01209400, NCS54_01232700.
  (S)-3-Methyl-2-oxopentanoic acid => (S)-2-Methylbutanoyl-CoA. (S)-3-Methyl-2-oxopentanoic acid + CoA + NAD+ <=> (S)-2-Methylbutanoyl-CoA + CO2 + NADH + H+ (R03171, EC 1.2.1.25). Catalysed by 2-oxoisovalerate dehydrogenase E1 component subunit alpha: NCS54_00306900, NCS54_00989500; 2-oxoisovalerate dehydrogenase E1 component subunit beta: NCS54_00390600, NCS54_00989600; dihydrolipoyl dehydrogenase: NCS54_00511500; 2-oxoisovalerate dehydrogenase E2 component (dihydrolipoyl transacylase): NCS54_00083400, NCS54_00989400.
  Oxaloacetate <=> L-Aspartate. L-Aspartate + 2-Oxoglutarate <=> Oxaloacetate + L-Glutamate (R00355, EC 2.6.1.1). Catalysed by aspartate aminotransferase, cytoplasmic: NCS54_00257800, NCS54_01349000; aspartate aminotransferase, mitochondrial: NCS54_00669400.
  alpha-Isopropylmalate => (2R,3S)-3-Isopropylmalate. (2R,3S)-3-Isopropylmalate <=> alpha-Isopropylmalate (R10170, EC 4.2.1.33). Catalysed by 3-isopropylmalate dehydratase: NCS54_00275300.
  (2R,3S)-3-Isopropylmalate => 4-Methyl-2-oxopentanoate. (2R,3S)-3-Isopropylmalate + NAD+ <=> 4-Methyl-2-oxopentanoate + CO2 + NADH + H+ (R10052, EC 1.1.1.85). Catalysed by 3-isopropylmalate dehydrogenase: NCS54_00597800, NCS54_01276000, NCS54_01298200.
  4-Methyl-2-oxopentanoate <=> L-Leucine. L-Leucine + 2-Oxoglutarate <=> 4-Methyl-2-oxopentanoate + L-Glutamate (R01090, EC 2.6.1.42). Catalysed by branched-chain amino acid aminotransferase: NCS54_00177500, NCS54_00210100, NCS54_00296000, NCS54_00912500, NCS54_00914900, NCS54_00921100, NCS54_01084200, NCS54_01209400, NCS54_01232700.
  4-Methyl-2-oxopentanoate => 3-Methylbutanoyl-CoA. 4-Methyl-2-oxopentanoate + CoA + NAD+ <=> 3-Methylbutanoyl-CoA + CO2 + NADH + H+ (R01651, EC 1.2.1.25). Catalysed by 2-oxoisovalerate dehydrogenase E1 component subunit alpha: NCS54_00306900, NCS54_00989500; 2-oxoisovalerate dehydrogenase E1 component subunit beta: NCS54_00390600, NCS54_00989600; dihydrolipoyl dehydrogenase: NCS54_00511500; 2-oxoisovalerate dehydrogenase E2 component (dihydrolipoyl transacylase): NCS54_00083400, NCS54_00989400.
  L-Alanine <=> Pyruvate. L-Alanine + Glyoxylate <=> Pyruvate + Glycine (R00369, EC 2.6.1.44). Catalysed by alanine-glyoxylate transaminase / serine-glyoxylate transaminase / serine-pyruvate transaminase: NCS54_00650800.
  Links 2-Oxo-5-methylthiopentanoic acid and Homomethionine. 2-Oxo-5-methylthiopentanoic acid + L-Amino acid <=> Homomethionine + 2-Oxo acid (R08622, EC 2.6.1.-). Catalysed by branched-chain amino acid aminotransferase: NCS54_00177500, NCS54_00210100, NCS54_00296000, NCS54_00912500, NCS54_00914900, NCS54_00921100, NCS54_01084200, NCS54_01209400, NCS54_01232700.
  Links 2-Oxo-6-methylthiohexanoic acid and Dihomomethionine. 2-Oxo-6-methylthiohexanoic acid + L-Amino acid <=> Dihomomethionine + 2-Oxo acid (R08626, EC 2.6.1.-). Catalysed by branched-chain amino acid aminotransferase: NCS54_00177500, NCS54_00210100, NCS54_00296000, NCS54_00912500, NCS54_00914900, NCS54_00921100, NCS54_01084200, NCS54_01209400, NCS54_01232700.

Modules complete in this genome
  Valine/isoleucine biosynthesis, pyruvate => valine / 2-oxobutanoate => isoleucine (M00019)
  Citrate cycle, first carbon oxidation, oxaloacetate => 2-oxoglutarate (M00010)
  Citrate cycle, second carbon oxidation, 2-oxoglutarate => oxaloacetate (M00011)
  Lysine biosynthesis, 2-oxoglutarate => 2-oxoadipate (M00433)
  Leucine biosynthesis, 2-oxoisovalerate => 2-oxoisocaproate (M00432)
